One subsystem of Lactobacillus curvatus strain RI-193 (Tjmoutinho/Lactobacillus), a genome-scale metabolic model of Latilactobacillus curvatus: 10 reactions and 14 genes.
The model file names no subsystems; reactions are grouped by the subsystem or pathway that their identifiers have in BiGG, VMH, KEGG or MetaCyc, so a group may be only a fragment of its pathway.

reaction | equation | compartment | EC | gene rule | PMID
Malonyl-CoA:pyruvate carboxytransferase | Pyruvate + Malonyl-CoA <=> Acetyl-CoA + Oxaloacetate | cytosol | 2.1.3.1 | 28038__SBML_DOT#SBML_DOT__peg_._826 | -
(S)-2-Methyl-3-oxopropanoyl-CoA:pyruvate carboxyltransferase | Pyruvate + D-methylmalonyl-CoA <=> Oxaloacetate + Propionyl-CoA | cytosol | 2.1.3.1 | 28038__SBML_DOT#SBML_DOT__peg_._826 | -
propanoyl-CoA:formate C-propanoyltransferase | CoA + 2-Oxobutyrate <=> Formate + Propionyl-CoA | cytosol | 2.3.1.-, 2.3.1.54 | 28038__SBML_DOT#SBML_DOT__peg_._801 | -
propanoyl-CoA:phosphate propanoyltransferase | Phosphate + Propionyl-CoA <=> CoA + Propionyl phosphate | cytosol | 2.3.1.-, 2.3.1.222, 2.3.1.8 | 28038__SBML_DOT#SBML_DOT__peg_._291 | -
ATP:propanoate phosphotransferase | ATP + Propionate <=> ADP + Propionyl phosphate | cytosol | 2.7.2.1, 2.7.2.15 | 28038__SBML_DOT#SBML_DOT__peg_._1008 or 28038__SBML_DOT#SBML_DOT__peg_._1114 or 28038__SBML_DOT#SBML_DOT__peg_._1771 or 28038__SBML_DOT#SBML_DOT__peg_._336 | -
Propane-1,2-diol hydro-lyase | 1,2-Propanediol => H2O + Propanal | cytosol | 4.2.1.28 | 28038__SBML_DOT#SBML_DOT__peg_._994 or 28038__SBML_DOT#SBML_DOT__peg_._996 or 28038__SBML_DOT#SBML_DOT__peg_._995 | -
Propane-1,3-diol:NAD+ 1-oxidoreductase | NADH + H+ + Propanal <=> NAD + Optal | cytosol | 1.1.1.1, 1.1.1.202 | 28038__SBML_DOT#SBML_DOT__peg_._1180 | -
glycerone-phosphate phosphate-lyase (methylglyoxal-forming) | Glycerone-phosphate => Phosphate + 2-Oxopropanal | cytosol | 4.2.3.3 | 28038__SBML_DOT#SBML_DOT__peg_._1376 | -
(S)-Methylmalonyl-CoA hydrolase | H2O + D-methylmalonyl-CoA <=> CoA + H+ + Methylmalonate | cytosol | 3.1.2.17 | 28038__SBML_DOT#SBML_DOT__peg_._135 | -
2-Hydroxybutyrate:NAD+ oxidoreductase | NAD + 2-Hydroxybutyrate <=> NADH + H+ + 2-Oxobutyrate | cytosol | 1.1.1.27 | 28038__SBML_DOT#SBML_DOT__peg_._1531 | -

Subsystem: Propanoate metabolism